One subsystem of KBase model GCF_000807255.1, a genome-scale metabolic model of Clostridium pasteurianum DSM 525 = ATCC 6013: 20 reactions and 28 genes.
The model file names no subsystems; reactions are grouped by the subsystem or pathway that their identifiers have in BiGG, VMH, KEGG or MetaCyc, so a group may be only a fragment of its pathway.

- ATP + L-Aspartate ⇌ ADP + 4-Phospho-L-aspartate in the cytosol. ATP:L-aspartate 4-phosphotransferase (EC 2.7.2.4), encoded by CLPA_RS05955 and CLPA_RS00505 and CLPA_RS16000.
- NADPH + H+ + 4-Phospho-L-aspartate → NADP + Phosphate + L-Aspartate4-semialdehyde in the cytosol. L-Aspartate-4-semialdehyde:NADP+ oxidoreductase (phosphorylating) (EC 1.2.1.11), encoded by CLPA_RS19005.
- NAD + L-Homoserine ⇌ NADH + H+ + L-Aspartate4-semialdehyde in the cytosol. L-Homoserine:NAD+ oxidoreductase (EC 1.1.1.3), encoded by CLPA_RS06800.
- NADP + L-Homoserine ⇌ NADPH + H+ + L-Aspartate4-semialdehyde in the cytosol. L-Homoserine:NADP+ oxidoreductase (EC 1.1.1.3), encoded by CLPA_RS06800.
- ATP + Glycerate ⇌ ADP + H+ + 3-Phosphoglycerate in the cytosol. ATP:(R)-glycerate 3-phosphotransferase (EC 2.7.1.31), encoded by CLPA_RS14410.
- NAD + 3-Phosphoglycerate ⇌ NADH + H+ + 3-Phosphonooxypyruvate in the cytosol. 3-Phospho-D-glycerate:NAD+ 2-oxidoreductase (EC 1.1.1.95), encoded by CLPA_RS16485 and CLPA_RS00090 and CLPA_RS15325 and CLPA_RS18940.
- H2O + O2 + Sarcosine → H2O2 + Glycine + Formaldehyde in the cytosol. Sarcosine:oxygen oxidoreductase (demethylating) (EC 1.5.3.1), encoded by CLPA_RS11525.
- H2O + Glycine + 5-10-Methylenetetrahydrofolate ⇌ L-Serine + Tetrahydrofolate in the cytosol. 5,10-Methylenetetrahydrofolate:glycine hydroxymethyltransferase (EC 2.1.2.1), encoded by CLPA_RS10750.
- L-Serine → NH3 + Pyruvate in the cytosol. L-serine ammonia-lyase (EC 4.2.1.13, 4.3.1.17, 4.3.1.19), encoded by CLPA_RS06340 and CLPA_RS06335.
- Pyruvate + L-Serine ⇌ L-Alanine + Hydroxypyruvate in the cytosol. L-Serine:pyruvate aminotransferase (EC 2.6.1.51), encoded by CLPA_RS00280 and CLPA_RS00085.
- NADP + Glycerate ⇌ NADPH + H+ + Hydroxypyruvate in the cytosol. D-Glycerate:NADP+ 2-oxidoreductase (EC 1.1.1.79, 1.1.1.81), encoded by CLPA_RS18695.
- NAD + Glycerate ⇌ NADH + H+ + Hydroxypyruvate in the cytosol. D-Glycerate:NAD+ 2-oxidoreductase (EC 1.1.1.26, 1.1.1.29, 1.1.1.81), encoded by CLPA_RS18695.
- L-Serine + Indoleglycerol phosphate → H2O + L-Tryptophan + Glyceraldehyde3-phosphate in the cytosol. L-serine hydro-lyase [adding 1-C-(indol-3-yl)glycerol 3-phosphate; L-tryptophan and glyceraldehyde-3-phosphate-forming] (EC 4.2.1.20), encoded by CLPA_RS06855 and CLPA_RS06860.
- ATP + L-Homoserine ⇌ ADP + H+ + O-Phospho-L-homoserine in the cytosol. ATP:L-homoserine O-phosphotransferase (EC 2.7.1.39), encoded by CLPA_RS06805.
- H2O + O-Phospho-L-homoserine → Phosphate + L-Threonine in the cytosol. O-phospho-L-homoserine phosphate-lyase (adding water;L-threonine-forming) (EC 4.2.3.1, 4.2.99.2), encoded by CLPA_RS15155 and CLPA_RS06795.
- L-Threonine → NH3 + 2-Oxobutyrate in the cytosol. L-threonine ammonia-lyase (2-oxobutanoate-forming) (EC 4.3.1.19), encoded by CLPA_RS12820.
- NAD + L-Threonine ⇌ NADH + H+ + L-2-Amino-acetoacetate in the cytosol. L-Threonine:NAD+ oxidoreductase (EC 1.1.1.103), encoded by CLPA_RS09200.
- H2O + phosphoserine → Phosphate + L-Serine in the cytosol. O-phospho-L-serine phosphohydrolase (EC 3.1.3.3), encoded by CLPA_RS00315 and CLPA_RS08495.
- H2O + Cystathionine → NH3 + L-Cysteine + 2-Oxobutyrate in the cytosol. L-cystathionine cysteine-lyase (deaminating; 2-oxobutanoate-forming) (EC 4.4.1.1), encoded by CLPA_RS15835.
- NAD + Choline ⇌ NADH + H+ + Betaine aldehyde in the cytosol. choline dehydrogenase (EC 1.1.1.1), encoded by CLPA_RS14810.

Subsystem: Glycine, serine and threonine metabolism